Fatty acid biosynthesis in an organism or community that the file does not name
Subsystem of ModelinRefCondition_dhf_c (bgoli/cbmpy-dev), a genome-scale metabolic model of an organism or community that the file does not name. It holds 30 reactions.
The model file names no subsystems; reactions are grouped by the subsystem or pathway that their identifiers have in BiGG, VMH, KEGG or MetaCyc, so a group may be only a fragment of its pathway.

- 2 H+ + O2 + Octadecanoyl-ACP (n-C18_0ACP) + 2 Reduced ferredoxin => 2 H2O + cis-octadec-9-enoyl-[acyl-carrier protein] (n-C18_1) + 2 Oxidized ferredoxin in the cytosol. stearoyl-CoA desaturase (delta-9 desaturase), no gene assigned.
- cis-octadec-9-enoyl-[acyl-carrier protein] (n-C18_1) + Glycerol 3-phosphate => acyl carrier protein + 1-octadec-9-enoyl-sn-glycerol 3-phosphate in the cytosol. glycerol-3-phosphate acyltransferase (C18_1), no gene assigned.
- 1-octadec-9-enoyl-sn-glycerol 3-phosphate + cis-octadec-9-enoyl-[acyl-carrier protein] (n-C18_1) => acyl carrier protein + 1,2-dioctadec-9-enoyl-sn-glycerol 3-phosphate in the cytosol. 1-octadec-enoyl-sn-glycerol 3-phosphate O-acyltransferase (n-C18_1), no gene assigned.
- H+ + 1,2-dioctadec-9-enoyl-sn-glycerol 3-phosphate + CTP => Diphosphate + CDP-1,2-dioctadec-9-enoylglycerol in the cytosol. CDP-diacylglycerol synthetase (n-C18_1), no gene assigned.
- CDP-1,2-dioctadec-9-enoylglycerol + Glycerol 3-phosphate => H+ + CMP + Phosphatidylglycerophosphate (dioctadec-9-enoyl, n-C18_1) in the cytosol. Phosphatidylglycerol synthase (n-C18_1), no gene assigned.
- H2O + Phosphatidylglycerophosphate (dioctadec-9-enoyl, n-C18_1) => Phosphate + Phosphatidylglycerol (dioctadec-9-enoyl, n-C18_1) in the cytosol. phosphatidylglycerol phosphate phosphatase (n-C18_1), no gene assigned.
- 2 H+ + O2 + cis-octadec-9-enoyl-[acyl-carrier protein] (n-C18_1) + 2 Reduced ferredoxin => 2 H2O + linoleoyl-ACP (n-C18_2ACP) + 2 Oxidized ferredoxin in the cytosol. stearoyl-CoA desaturase (delta-12 desaturase), no gene assigned.
- 2 H+ + O2 + linoleoyl-ACP (n-C18_2ACP) + 2 Reduced ferredoxin => 2 H2O + G-linolenoilACP + 2 Oxidized ferredoxin in the cytosol. stearoyl-CoA desaturase (delta-6 desaturase), no gene assigned.
- 1-octadec-6-9-12trienoyl-sn-glycerol 3-phosphate + G-linolenoilACP => acyl carrier protein + 1,2-dioctadec-6-9-12-trienoyl-sn-glycerol 3-phosphate in the cytosol. 1-octadec-enoyl-sn-glycerol 3-phosphate O-acyltransferase (n-C18_3), no gene assigned.
- H+ + 1,2-dioctadec-6-9-12-trienoyl-sn-glycerol 3-phosphate + CTP => Diphosphate + CDP-1,2-dioctadec-6-9-12-trienoylglycerol in the cytosol. CDP-diacylglycerol synthetase (n-C18_3), no gene assigned.
- CDP-1,2-dioctadec-6-9-12-trienoylglycerol + Glycerol 3-phosphate => H+ + CMP + Phosphatidylglycerophosphate (dioctadec-6-9-12-trienoyl, n-C18_3) in the cytosol. Phosphatidylglycerol synthase (n-C18_3), no gene assigned.
- H2O + Phosphatidylglycerophosphate (dioctadec-6-9-12-trienoyl, n-C18_3) => Phosphate + Phosphatidylglycerol (dioctadec-6-9-12-trienoyl, n-C18_3) in the cytosol. phosphatidylglycerol phosphate phosphatase (n-C18_3), no gene assigned.
- G-linolenoilACP + Glycerol 3-phosphate => acyl carrier protein + 1-octadec-6-9-12trienoyl-sn-glycerol 3-phosphate in the cytosol. glycerol-3-phosphate acyltransferase (C18_4), no gene assigned.
- 1-octadec-9-12-dienoyl-sn-glycerol 3-phosphate + linoleoyl-ACP (n-C18_2ACP) => acyl carrier protein + 1,2-dioctadec-9-12-dienoyl-sn-glycerol 3-phosphate in the cytosol. 1-octadec-enoyl-sn-glycerol 3-phosphate O-acyltransferase (n-C18_2), no gene assigned.
- H+ + 1,2-dioctadec-9-12-dienoyl-sn-glycerol 3-phosphate + CTP => Diphosphate + CDP-1,2-dioctadec-9-12-dienoylglycerol in the cytosol. CDP-diacylglycerol synthetase (n-C18_2), no gene assigned.
- CDP-1,2-dioctadec-9-12-dienoylglycerol + Glycerol 3-phosphate => H+ + CMP + Phosphatidylglycerophosphate (dioctadec-9-12-dienoyl, n-C18_2) in the cytosol. Phosphatidylglycerol synthase (n-C18_2), no gene assigned.
- H2O + Phosphatidylglycerophosphate (dioctadec-9-12-dienoyl, n-C18_2) => Phosphate + Phosphatidylglycerol (dioctadec-9-12-dienoyl, n-C18_2) in the cytosol. phosphatidylglycerol phosphate phosphatase (n-C18_2), no gene assigned.
- 2 H+ + O2 + linoleoyl-ACP (n-C18_2ACP) + 2 Reduced ferredoxin => 2 H2O + 2 Oxidized ferredoxin + A-lineloyl-ACP (n-C18_3ACP) in the cytosol. stearoyl-CoA desaturase (delta-15 desaturase), no gene assigned.
- A-lineloyl-ACP (n-C18_3ACP) + Glycerol 3-phosphate => acyl carrier protein + 1-octadec-9-12-15-trienoyl-sn-glycerol 3-phosphate in the cytosol. glycerol-3-phosphate acyltransferase (C18_3), no gene assigned.
- A-lineloyl-ACP (n-C18_3ACP) + 1-octadec-9-12-15-trienoyl-sn-glycerol 3-phosphate => acyl carrier protein + 1,2-dioctadec-9-12-15-trienoyl-sn-glycerol 3-phosphate in the cytosol. 1-octadec-enoyl-sn-glycerol 3-phosphate O-acyltransferase (n-C18_3), no gene assigned.
- H+ + 1,2-dioctadec-9-12-15-trienoyl-sn-glycerol 3-phosphate + CTP => Diphosphate + CDP-1,2-dioctadec-9-12-15-trienoylglycerol in the cytosol. CDP-diacylglycerol synthetase (n-C18_3), no gene assigned.
- CDP-1,2-dioctadec-9-12-15-trienoylglycerol + Glycerol 3-phosphate => H+ + CMP + Phosphatidylglycerophosphate (dioctadec-9-12-15-trienoyl, n-C18_3) in the cytosol. Phosphatidylglycerol synthase (n-C18_3), no gene assigned.
- H2O + Phosphatidylglycerophosphate (dioctadec-9-12-15-trienoyl, n-C18_3) => Phosphate + Phosphatidylglycerol (dioctadec-9-12-15-trienoyl, n-C18_3) in the cytosol. phosphatidylglycerol phosphate phosphatase (n-C18_3), no gene assigned.
- 2 H+ + O2 + 2 Reduced ferredoxin + A-lineloyl-ACP (n-C18_3ACP) => 2 H2O + OctadecatetraenoilACP + 2 Oxidized ferredoxin in the cytosol. stearoyl-CoA desaturase (delta-6 desaturase), no gene assigned.
- OctadecatetraenoilACP + Glycerol 3-phosphate => acyl carrier protein + 1-octadec-6-9-12-15-tetraenoyl-sn-glycerol 3-phosphate in the cytosol. glycerol-3-phosphate acyltransferase (C18_3), no gene assigned.
- 1-octadec-6-9-12-15-tetraenoyl-sn-glycerol 3-phosphate + OctadecatetraenoilACP => acyl carrier protein + 1,2-dioctadec-6-9-12-15-tetraenoyl-sn-glycerol 3-phosphate in the cytosol. 1-octadec-enoyl-sn-glycerol 3-phosphate O-acyltransferase (n-C18_4), no gene assigned.
- H+ + 1,2-dioctadec-6-9-12-15-tetraenoyl-sn-glycerol 3-phosphate + CTP => Diphosphate + CDP-1,2-dioctadec-6-9-12-15-tetraenoylglycerol in the cytosol. CDP-diacylglycerol synthetase (n-C18_4), no gene assigned.
- CDP-1,2-dioctadec-6-9-12-15-tetraenoylglycerol + Glycerol 3-phosphate => H+ + CMP + Phosphatidylglycerophosphate (dioctadec-6-9-12-15-tetraenoyl, n-C18_4) in the cytosol. Phosphatidylglycerol synthase (n-C18_4), no gene assigned.
- H2O + Phosphatidylglycerophosphate (dioctadec-6-9-12-15-tetraenoyl, n-C18_4) => Phosphate + Phosphatidylglycerol (dioctadec-6-9-12-15-tetraenoyl, n-C18_4) in the cytosol. phosphatidylglycerol phosphate phosphatase (n-C18_4), no gene assigned.
- linoleoyl-ACP (n-C18_2ACP) + Glycerol 3-phosphate => acyl carrier protein + 1-octadec-9-12-dienoyl-sn-glycerol 3-phosphate in the cytosol. glycerol-3-phosphate acyltransferase (C18_2), no gene assigned.